KBase model GCF_000252445.1: Reactions with no subsystem (part 2 of 2)
Organism: Deinococcus gobiensis I-0
210 reactions and 191 genes.

101. 14-methyl-3-hydroxy-hexa-decanoyl-ACP hydro-lyase (rxn05381_c0), EC 4.2.1.0
   14-methyl-3-hydroxy-hexa-decanoyl-ACP -> H2O + 14-methyl-trans-hexa-dec-2-enoyl-ACP  (cytosol)

102. 14-methyl-trans-hexa-dec-2-enoyl-ACP:NAD+ oxidoreductase (A-specific) (rxn05438_c0), EC 1.3.1.0
   NADH + H+ + 14-methyl-trans-hexa-dec-2-enoyl-ACP -> NAD + 14-methyl-hexa-decanoyl-ACP  (cytosol)
   Genes: DGO_RS11695

103. anteisoheptadecanoyl-lipoteichoic acid synthesis (n=24), linked, N-acetylglucosamine substituted (rxn10311_c0), EC 2.7.8.-
   24 UDP-N-acetylglucosamine + Anteisoheptadecanoyllipoteichoic acid (n=24), linked, unsubstituted <-> 24 UDP + Anteisoheptadecanoyllipoteichoic acid (n=24), linked, N-acetyl-D-glucosamine  (cytosol)
   Genes: DGO_RS08410

104. citrate hydroxymutase (rxn00973_c0), EC 4.2.1.3
   Citrate <-> Isocitrate  (cytosol)
   Genes: DGO_RS09185

105. carbamate hydro-lyase (rxn05063_c0), EC 4.2.1.104
   H2O + Cyanate -> Carbamate  (cytosol)
   Genes: DGO_RS15180

106. DNA replication (rxn13783_c0)
   -> DNA replication  (cytosol)
   Genes: DGO_RS20165 and DGO_RS04425 and DGO_RS07370 and DGO_RS17320 and DGO_RS05980 and DGO_RS01910 and DGO_RS20000 and DGO_RS10905 and DGO_RS17890 and DGO_RS00350 and DGO_RS05285 and DGO_RS14375 and DGO_RS19055 and DGO_RS00005 and DGO_RS14180 and DGO_RS02090 and DGO_RS00010 and DGO_RS02375 and DGO_RS08535 and DGO_RS12675 and DGO_RS00655

107. rxn12008 (rxn12008_c0), EC 2.5.1.-
   Isopentenyldiphosphate + all-trans-Heptaprenyl diphosphate -> PPi + H+ + Farnesylfarnesylgeraniol  (cytosol)
   Genes: DGO_RS06305

108. aminopeptidase (rxn12637_c0), EC 3.4.13.18
   H2O + gly-asp-L <-> Glycine + L-Aspartate  (cytosol)
   Genes: (DGO_RS02720 and DGO_RS05075) or DGO_RS05635 or (DGO_RS00770 and DGO_RS08105)

109. Gly-Phe aminopeptidase (rxn12846_c0), EC 3.4.11.2
   H2O + Gly-Phe <-> Glycine + L-Phenylalanine  (cytosol)
   Genes: (DGO_RS02720 and DGO_RS05075) or DGO_RS05635 or (DGO_RS00770 and DGO_RS08105)

110. aminopeptidase (rxn12641_c0), EC 3.4.13.18
   H2O + L-alanylglycine <-> Glycine + L-Alanine  (cytosol)
   Genes: (DGO_RS02720 and DGO_RS05075) or DGO_RS05635 or (DGO_RS00770 and DGO_RS08105)

111. Gly-Try aminopeptidase (rxn12847_c0), EC 3.4.11.2
   H2O + Gly-Tyr <-> Glycine + L-Tyrosine  (cytosol)
   Genes: (DGO_RS02720 and DGO_RS05075) or DGO_RS05635 or (DGO_RS00770 and DGO_RS08105)

112. aminopeptidase (rxn12646_c0), EC 3.4.13.18
   H2O + Gly-Gln <-> Glycine + L-Glutamine  (cytosol)
   Genes: (DGO_RS02720 and DGO_RS05075) or DGO_RS05635 or (DGO_RS00770 and DGO_RS08105)

113. Gly-Cys aminopeptidase (rxn12844_c0), EC 3.4.11.2
   H2O + Gly-Cys <-> Glycine + L-Cysteine  (cytosol)
   Genes: (DGO_RS02720 and DGO_RS05075) or DGO_RS05635 or (DGO_RS00770 and DGO_RS08105)

114. methionyl aminopeptidase (rxn12634_c0)
   H2O + gly-glu-L <-> L-Glutamate + Glycine  (cytosol)
   Genes: (DGO_RS02720 and DGO_RS05075) or DGO_RS05635 or (DGO_RS00770 and DGO_RS08105)

115. 10-Formyltetrahydrofolate:L-glutamate ligase (ADP-forming) (rxn01210_c0), EC 6.3.2.12, 6.3.2.17
   ATP + L-Glutamate + 10-Formyltetrahydrofolate -> ADP + Phosphate + H+ + 10-Formyl-THF-L-glutamate  (cytosol)
   Genes: DGO_RS01560 and DGO_RS14015

116. methionyl aminopeptidase (rxn12640_c0)
   H2O + ala-L-glu-L <-> L-Glutamate + L-Alanine  (cytosol)
   Genes: (DGO_RS02720 and DGO_RS05075) or DGO_RS05635 or (DGO_RS00770 and DGO_RS08105)

117. 4-Hydroxy-L-glutamate:2-oxoglutarate aminotransferase (rxn02339_c0), EC 2.6.1.23
   2-Oxoglutarate + 4-Hydroxy-L-glutamate <-> L-Glutamate + 4-Hydroxy-2-oxoglutarate  (cytosol)
   Genes: DGO_RS01260 and DGO_RS01940 and DGO_RS05490 and DGO_RS01315 and DGO_RS17180 and DGO_RS04260

118. gamma-glutamyltranspeptidase family protein (rxn02792_c0), EC 2.3.2.2
   L-Glutamate + H+ + L-3-Cyanoalanine -> H2O + CO2 + gamma-Glutamyl-3-aminopropiononitrile  (cytosol)
   Genes: DGO_RS06180

119. methionyl aminopeptidase (rxn12644_c0)
   H2O + ala-L-Thr-L <-> L-Alanine + L-Threonine  (cytosol)
   Genes: (DGO_RS02720 and DGO_RS05075) or DGO_RS05635 or (DGO_RS00770 and DGO_RS08105)

120. aminopeptidase (rxn12639_c0), EC 3.4.13.18
   H2O + Ala-Gln <-> L-Alanine + L-Glutamine  (cytosol)
   Genes: (DGO_RS02720 and DGO_RS05075) or DGO_RS05635 or (DGO_RS00770 and DGO_RS08105)

121. aminopeptidase (rxn12633_c0), EC 3.4.13.18
   H2O + ala-L-asp-L <-> L-Alanine + L-Aspartate  (cytosol)
   Genes: (DGO_RS02720 and DGO_RS05075) or DGO_RS05635 or (DGO_RS00770 and DGO_RS08105)

122. aminopeptidase (rxn12642_c0), EC 3.4.13.18
   H2O + Ala-His <-> L-Alanine + L-Histidine  (cytosol)
   Genes: (DGO_RS02720 and DGO_RS05075) or DGO_RS05635 or (DGO_RS00770 and DGO_RS08105)

123. methionyl aminopeptidase (rxn12636_c0)
   H2O + H+ + met-L-ala-L <-> L-Alanine + L-Methionine  (cytosol)
   Genes: (DGO_RS02720 and DGO_RS05075) or DGO_RS05635 or (DGO_RS00770 and DGO_RS08105)

124. aminopeptidase (rxn12635_c0), EC 3.4.13.18
   H2O + Gly-Met <-> Glycine + L-Methionine  (cytosol)
   Genes: (DGO_RS02720 and DGO_RS05075) or DGO_RS05635 or (DGO_RS00770 and DGO_RS08105)

125. Gly-Leu aminopeptidase (rxn12845_c0), EC 3.4.11.2
   H2O + Gly-Leu <-> Glycine + L-Leucine  (cytosol)
   Genes: (DGO_RS02720 and DGO_RS05075) or DGO_RS05635 or (DGO_RS00770 and DGO_RS08105)

126. methionyl aminopeptidase (rxn12645_c0)
   H2O + gly-asn-L <-> Glycine + L-Asparagine  (cytosol)
   Genes: (DGO_RS02720 and DGO_RS05075) or DGO_RS05635 or (DGO_RS00770 and DGO_RS08105)

127. isopentadecanoyl-lipoteichoic acid synthesis (n=24), linked, glucose substituted (rxn10304_c0), EC 2.4.1.52
   24 UDP-glucose + Isopentadecanoyllipoteichoic acid (n=24), linked, unsubstituted <-> 24 UDP + Isopentadecanoyllipoteichoic acid (n=24), linked, glucose substituted  (cytosol)
   Genes: DGO_RS13990

128. palmitoyl-lipoteichoic acid synthesis (n=24), linked, N-acetylglucosamine substituted (rxn10307_c0), EC 2.7.8.-
   24 UDP-N-acetylglucosamine + Palmitoyllipoteichoic acid (n=24), linked, unsubstituted <-> 24 UDP + Palmitoyllipoteichoic acid (n=24), linked, N-acetyl-D-glucosamine  (cytosol)
   Genes: DGO_RS08410

129. methionyl aminopeptidase (rxn12638_c0)
   H2O + gly-pro-L -> Glycine + L-Proline  (cytosol)
   Genes: (DGO_RS02720 and DGO_RS05075) or DGO_RS05635 or (DGO_RS00770 and DGO_RS08105)

130. (S)-2-methylbutanoyl-CoA:oxygen 2,3-oxidoreductase (rxn02268_c0), EC 1.3.99.2
   O2 + 2 2-Methylbutyryl-CoA -> 2 H2O + 2 Tiglyl-CoA  (cytosol)
   Genes: (DGO_RS12925 and DGO_RS07395) or (DGO_RS07520 and DGO_RS02265 and DGO_RS07435)

131. FACOAL150(anteiso) (rxn05248_c0), EC 6.2.1.3
   ATP + CoA + fa4 -> PPi + AMP + fa4coa  (cytosol)
   Genes: DGO_RS01270 and DGO_RS07780 and DGO_RS16165

132. anteisopentadecanoyl-lipoteichoic acid synthesis (n=24), linked, N-acetylglucosamine substituted (rxn10314_c0), EC 2.7.8.-
   24 UDP-N-acetylglucosamine + Anteisopentadecanoyllipoteichoic acid (n=24), linked, unsubstituted <-> 24 UDP + Anteisopentadecanoyllipoteichoic acid (n=24), linked, N-acetyl-D-glucosamine  (cytosol)
   Genes: DGO_RS08410

133. NCAIR synthetase and NCAIR mutase (rxn05229_c0)
   ATP + H2CO3 + AIR -> ADP + Phosphate + H+ + 5'-Phosphoribosyl-4-carboxy-5-aminoimidazole  (cytosol)
   Genes: DGO_RS13575 and DGO_RS13570

134. FMN-dependent monooxygenase (hexanesulfonate) (rxn10067_c0)
   O2 + FMNH2 + hexanesulfonate -> H2O + FMN + H+ + Sulfite + hexanal  (cytosol)
   Genes: DGO_RS15815

135. sulphite reductase (rxn05902_c0), EC 1.8.7.1
   3 H2O + H2S + 3 Oxidizedferredoxin <-> 6 H+ + Sulfite + 3 Reducedferredoxin  (cytosol)
   Genes: DGO_RS08680

136. 14-methyl-trans-pentadec-2-enoyl-ACP:NAD+ oxidoreductase (A-specific) (rxn05450_c0), EC 1.3.1.0
   NADH + H+ + 14-methyl-trans-pentadec-2-enoyl-ACP -> NAD + 14-methyl-pentadecanoyl-ACP  (cytosol)
   Genes: DGO_RS11695

137. Acetyl-CoA:carbon-dioxide ligase (ADP-forming) (rxn06673_c0), EC 6.4.1.2
   Acetyl-CoA + Carboxybiotin-carboxyl-carrier protein -> Malonyl-CoA + Holo-[carboxylase]  (cytosol)
   Genes: DGO_RS01185 and DGO_RS04655 and DGO_RS01190

138. 10-methyl-trans-undec-2-enoyl-ACP:NAD+ oxidoreductase (A-specific) (rxn05448_c0), EC 1.3.1.0
   NADH + H+ + 10-methyl-trans-undec-2-enoyl-ACP -> NAD + 10-methyl-undecanoyl-ACP  (cytosol)
   Genes: DGO_RS11695

139. 10-methyl-undecanoyl-ACP:malonyl-[acyl-carrier-protein] C-acyltransferase (decarboxylating) (rxn05425_c0), EC 2.3.1.0
   Malonyl-acyl-carrierprotein- + 10-methyl-undecanoyl-ACP -> CO2 + ACP + 12-methyl-3-oxo-tridecanoyl-ACP  (cytosol)
   Genes: DGO_RS12900 and DGO_RS12905 and DGO_RS12880

140. 12-methyl-3-oxo-tridecanoyl-ACP:NADP+ oxidoreductase (rxn05426_c0), EC 1.1.1.0
   NADPH + H+ + 12-methyl-3-oxo-tridecanoyl-ACP <-> NADP + 12-methyl-3-hydroxy-tridecanoyl-ACP  (cytosol)
   Genes: DGO_RS16550 and DGO_RS12890 and DGO_RS08840 and DGO_RS03930 and DGO_RS11835 and DGO_RS16800 and DGO_RS16450 and DGO_RS03800 and DGO_RS08555 and DGO_RS13395 and DGO_RS14760 and DGO_RS05920

141. 6-methyl-trans-hept-2-enoyl-ACP:NAD+ oxidoreductase (A-specific) (rxn05446_c0), EC 1.3.1.0
   NADH + H+ + 6-methyl-trans-hept-2-enoyl-ACP -> NAD + 6-methyl-heptanoyl-ACP  (cytosol)
   Genes: DGO_RS11695

142. 6-methyl-heptanoyl-ACP:malonyl-[acyl-carrier-protein] C-acyltransferase (decarboxylating) (rxn05417_c0), EC 2.3.1.0
   Malonyl-acyl-carrierprotein- + 6-methyl-heptanoyl-ACP -> CO2 + ACP + 8-methyl-3-oxo-nonanoyl-ACP  (cytosol)
   Genes: DGO_RS12900 and DGO_RS12905 and DGO_RS12880

143. 8-methyl-3-oxo-nonanoyl-ACP:NADP+ oxidoreductase (rxn05418_c0), EC 1.1.1.0
   NADPH + H+ + 8-methyl-3-oxo-nonanoyl-ACP <-> NADP + 8-methyl-3-hydroxy-nonanoyl-ACP  (cytosol)
   Genes: DGO_RS16550 and DGO_RS12890 and DGO_RS08840 and DGO_RS03930 and DGO_RS16800 and DGO_RS13395 and DGO_RS03800 and DGO_RS08555 and DGO_RS11835 and DGO_RS16450 and DGO_RS14760 and DGO_RS05920

144. guanylate kinase (GMP:dATP) (rxn09562_c0)
   H+ + dATP + GMP <-> GDP + dADP  (cytosol)
   Genes: DGO_RS14940

145. RNA transcription (rxn13784_c0)
   -> RNA transcription  (cytosol)
   Genes: DGO_RS12965 and DGO_RS05750 and DGO_RS05755 and DGO_RS06290 and DGO_RS06975 and DGO_RS08620 and DGO_RS05545

146. anteisoheptadecanoyl-lipoteichoic acid synthesis (n=24), linked, glucose substituted (rxn10302_c0), EC 2.4.1.52
   24 UDP-glucose + Anteisoheptadecanoyllipoteichoic acid (n=24), linked, unsubstituted <-> 24 UDP + Anteisoheptadecanoyllipoteichoic acid (n=24), linked, glucose substituted  (cytosol)
   Genes: DGO_RS13990

147. Ferrocytochrome-c:oxygen oxidoreductase (rxn00058_c0), EC 1.7.2.1, 1.9.3.1
   O2 + 4 H+ + 4 Cytochrome c2+ <-> 2 H2O + 4 Cytochrome c3+  (cytosol)
   Genes: (DGO_RS01700 and DGO_RS15480) or (DGO_RS01705 and DGO_RS15485) or DGO_RS01705

148. N-(omega)-Hydroxyarginine,NADPH:oxygen oxidoreductase (rxn00082_c0), EC 1.14.13.39
   NADPH + O2 + 2 N-(omega)-Hydroxyarginine <-> NADP + 5 H+ + 2 Citrulline + 2 NO  (cytosol)
   Genes: DGO_RS12630

149. aminopeptidase (rxn12643_c0), EC 3.4.13.18
   H2O + Ala-Leu -> L-Alanine + L-Leucine  (cytosol)
   Genes: (DGO_RS02720 and DGO_RS05075) or DGO_RS05635 or (DGO_RS00770 and DGO_RS08105)

150. myristoyl-lipoteichoic acid synthesis (n=24), linked, glucose substituted (rxn10299_c0), EC 2.4.1.52
   24 UDP-glucose + Myristoyllipoteichoic acid (n=24), linked, unsubstituted <-> 24 UDP + Myristoyllipoteichoic acid (n=24), linked, glucose substituted  (cytosol)
   Genes: DGO_RS13990

151. FACOAL170(anteiso) (rxn05251_c0), EC 6.2.1.3
   ATP + CoA + fa12 -> PPi + AMP + fa12coa  (cytosol)
   Genes: DGO_RS01270 and DGO_RS07780 and DGO_RS16165

152. Protein biosynthesis (rxn13782_c0)
   -> Protein biosynthesis  (cytosol)
   Genes: DGO_RS11305 and DGO_RS01655 and DGO_RS13040 and DGO_RS13030 and DGO_RS11970 and DGO_RS05770 and DGO_RS07655 and DGO_RS13025 and DGO_RS08045 and DGO_RS05950 and DGO_RS01285 and DGO_RS12970 and DGO_RS13075 and DGO_RS13010 and DGO_RS10895 and DGO_RS13065 and DGO_RS13100 and DGO_RS14720 and DGO_RS07760 and DGO_RS13035 and DGO_RS13060 and DGO_RS13095 and DGO_RS13125 and DGO_RS00665 and DGO_RS06110 and DGO_RS08050 and DGO_RS15000 and DGO_RS13070 and DGO_RS14915 and DGO_RS09305 and DGO_RS07150 and DGO_RS10110 and DGO_RS06445 and DGO_RS13055 and DGO_RS13020 and DGO_RS13165 and DGO_RS04510 and DGO_RS11400 and DGO_RS13205 and DGO_RS12985 and DGO_RS00650 and DGO_RS05775 and DGO_RS11310 and DGO_RS05800 and DGO_RS02320 and DGO_RS13050 and DGO_RS02565 and DGO_RS06285 and DGO_RS12130 and DGO_RS04515 and DGO_RS07930 and DGO_RS13080 and DGO_RS14290 and DGO_RS00250 and DGO_RS00660 and DGO_RS12980 and DGO_RS13085 and DGO_RS13005 and DGO_RS13105 and DGO_RS08340 and DGO_RS13015 and DGO_RS06450 and DGO_RS11815 and DGO_RS01610 and DGO_RS10510 and DGO_RS12960 and DGO_RS13045 and DGO_RS13090 and DGO_RS13130 and DGO_RS14920 and DGO_RS13625 and DGO_RS05780 and DGO_RS13600 and DGO_RS12975 and DGO_RS10385

153. Poly(glycerol-phosphate) alpha-glucosyltransferase (rxn10193_c0), EC 2.4.1.52
   45 UDP-glucose + Prenol-45n teichoic acid <-> 45 UDP + Prenol-45n teichoic acid-glucose substituted  (cytosol)
   Genes: DGO_RS13990

154. FMNH2-dependent monooxygenase (butanesulfonate) (rxn08470_c0), EC 1.14.14.5
   O2 + FMNH2 + butanesulfonate -> H2O + FMN + H+ + Sulfite + Butanal  (cytosol)
   Genes: DGO_RS15815

155. acyl-CoA dehydrogenase (decanoyl-CoA) (rxn10012_c0)
   NADH + H+ + (2E)-Decenoyl-CoA -> NAD + Decanoyl-CoA  (cytosol)
   Genes: DGO_RS12925 and DGO_RS07395

156. anteisopentadecanoyl-lipoteichoic acid synthesis (n=24), linked, glucose substituted (rxn10305_c0), EC 2.4.1.52
   24 UDP-glucose + Anteisopentadecanoyllipoteichoic acid (n=24), linked, unsubstituted <-> 24 UDP + Anteisopentadecanoyllipoteichoic acid (n=24), linked, glucose substituted  (cytosol)
   Genes: DGO_RS13990

157. ATP:D-fructose 6-phosphotransferase (rxn00547_c0), EC 2.7.1.1, 2.7.1.4
   ATP + D-Fructose <-> ADP + H+ + D-fructose-6-phosphate  (cytosol)
   Genes: DGO_RS05095

158. D-mannose-6-phosphate aldose-ketose-isomerase (rxn00559_c0), EC 5.3.1.8
   D-mannose-6-phosphate <-> D-fructose-6-phosphate  (cytosol)
   Genes: DGO_RS16875

159. D-glucose-6-phosphate aldose-ketose-isomerase (rxn00558_c0), EC 5.3.1.9
   D-glucose-6-phosphate <-> D-fructose-6-phosphate  (cytosol)
   Genes: DGO_RS10970 and DGO_RS15655

160. 2-Acetolactate methylmutase (rxn02187_c0), EC 5.4.99.3
   ALCTT <-> 2-Oxo-3-hydroxyisovalerate  (cytosol)
   Genes: DGO_RS09750

161. 3-Oxooctodecanoyl-ACP:malonyl-[acyl-carrier-protein] C-acyltransferase (decarboxylating) (rxn05460_c0), EC 2.3.1.0
   hexadecanoyl-acp + Malonyl-acyl-carrierprotein- -> CO2 + ACP + 3-Oxooctodecanoyl-ACP  (cytosol)
   Genes: DGO_RS12900 and DGO_RS12905 and DGO_RS12880

162. 3-Hydroxyoctodecanoyl-ACP:NADP+ oxidoreductase (rxn05461_c0), EC 1.1.1.0
   NADPH + H+ + 3-Oxooctodecanoyl-ACP <-> NADP + 3-Hydroxyoctodecanoyl-ACP  (cytosol)
   Genes: DGO_RS16550 and DGO_RS12890 and DGO_RS08840 and DGO_RS03930 and DGO_RS16800 and DGO_RS13395 and DGO_RS03800 and DGO_RS08555 and DGO_RS16450 and DGO_RS11835 and DGO_RS14760 and DGO_RS05920

163. isopentadecanoyl-lipoteichoic acid synthesis (n=24), linked, N-acetylglucosamine substituted (rxn10313_c0), EC 2.7.8.-
   24 UDP-N-acetylglucosamine + Isopentadecanoyllipoteichoic acid (n=24), linked, unsubstituted <-> 24 UDP + Isopentadecanoyllipoteichoic acid (n=24), linked, N-acetyl-D-glucosamine  (cytosol)
   Genes: DGO_RS08410

164. rxn04132 (rxn04132_c0)
   H2O + 5-Hydroxyisourate -> CO2 + H+ + (R)-Allantoin  (cytosol)

165. isoheptadecanoyl-lipoteichoic acid synthesis (n=24), linked, N-acetylglucosamine substituted (rxn10310_c0), EC 2.7.8.-
   24 UDP-N-acetylglucosamine + Isoheptadecanoyllipoteichoic acid (n=24), linked, unsubstituted <-> 24 UDP + Isoheptadecanoyllipoteichoic acid (n=24), linked, N-acetyl-D-glucosamine  (cytosol)
   Genes: DGO_RS08410

166. FACOAL140(ISO) (rxn05247_c0), EC 6.2.1.3
   ATP + CoA + fa1 -> PPi + AMP + fa1coa  (cytosol)
   Genes: DGO_RS01270 and DGO_RS07780 and DGO_RS16165

167. isotetradecanoyl-lipoteichoic acid synthesis (n=24), linked, glucose substituted (rxn10303_c0), EC 2.4.1.52
   24 UDP-glucose + Isotetradecanoyllipoteichoic acid (n=24), linked, unsubstituted <-> 24 UDP + Isotetradecanoyllipoteichoic acid (n=24), linked, glucose substituted  (cytosol)
   Genes: DGO_RS13990

168. beta-glucosidase (methyl-alpha-D-glucoside) (rxn09978_c0), EC 3.2.1.21
   H2O + alpha-Methyl-D-glucoside <-> D-Glucose + Methanol  (cytosol)
   Genes: DGO_RS02715 and DGO_RS16400

169. beta-glucosidase (rxn09979_c0), EC 3.2.1.21
   H2O + beta-Methylglucoside <-> D-Glucose + Methanol  (cytosol)
   Genes: DGO_RS02715 and DGO_RS16400

170. 4-methyl-trans-pent-2-enoyl-ACP:NAD+ oxidoreductase (A-specific) (rxn05445_c0), EC 1.3.1.0
   NADH + H+ + 4-methyl-trans-pent-2-enoyl-ACP -> NAD + 4-methyl-pentanoyl-ACP  (cytosol)
   Genes: DGO_RS11695

171. 4-methyl-pentanoyl-ACP:malonyl-[acyl-carrier-protein] C-acyltransferase (decarboxylating) (rxn05413_c0), EC 2.3.1.0
   Malonyl-acyl-carrierprotein- + 4-methyl-pentanoyl-ACP -> CO2 + ACP + 6-methyl-3-oxo-heptanoyl-ACP  (cytosol)
   Genes: DGO_RS12880 and DGO_RS12905 and DGO_RS12900

172. 6-methyl-3-oxo-heptanoyl-ACP:NADP+ oxidoreductase (rxn05414_c0), EC 1.1.1.0
   NADPH + H+ + 6-methyl-3-oxo-heptanoyl-ACP <-> NADP + 6-methyl-3-hydroxy-heptanoyl-ACP  (cytosol)
   Genes: DGO_RS16550 and DGO_RS12890 and DGO_RS08840 and DGO_RS03930 and DGO_RS16800 and DGO_RS13395 and DGO_RS03800 and DGO_RS08555 and DGO_RS16450 and DGO_RS11835 and DGO_RS14760 and DGO_RS05920

173. 12-methyl-trans-tridec-2-enoyl-ACP:NAD+ oxidoreductase (A-specific) (rxn05449_c0), EC 1.3.1.0
   NADH + H+ + 12-methyl-trans-tridec-2-enoyl-ACP -> NAD + 12-methyl-tridecanoyl-ACP  (cytosol)
   Genes: DGO_RS11695

174. 12-methyl-tridecanoyl-ACP:malonyl-[acyl-carrier-protein] C-acyltransferase (decarboxylating) (rxn05429_c0), EC 2.3.1.0
   Malonyl-acyl-carrierprotein- + 12-methyl-tridecanoyl-ACP -> CO2 + ACP + 14-methyl-3-oxo-pentadecanoyl-ACP  (cytosol)
   Genes: DGO_RS12900 and DGO_RS12905 and DGO_RS12880

175. 14-methyl-3-oxo-pentadecanoyl-ACP:NADP+ oxidoreductase (rxn05430_c0), EC 1.1.1.0
   NADPH + H+ + 14-methyl-3-oxo-pentadecanoyl-ACP <-> NADP + 14-methyl-3-hydroxy-pentadecanoyl-ACP  (cytosol)
   Genes: DGO_RS16550 and DGO_RS12890 and DGO_RS08840 and DGO_RS03930 and DGO_RS16800 and DGO_RS13395 and DGO_RS03800 and DGO_RS08555 and DGO_RS16450 and DGO_RS11835 and DGO_RS14760 and DGO_RS05920

176. Glycerone phosphate phosphohydrolase (alkaline optimum) (rxn00743_c0), EC 3.1.3.1, 3.1.3.2
   H2O + Glycerone-phosphate -> Phosphate + Glycerone  (cytosol)
   Genes: DGO_RS02940 and DGO_RS01140 and DGO_RS20935

177. glycerol-3-phosphate: acyl-coa acyltransferase (16:0) (rxn10202_c0), EC 2.3.1.15
   H+ + Glycerol-3-phosphate + Palmitoyl-CoA -> CoA + 1-hexadecanoyl-sn-glycerol 3-phosphate  (cytosol)
   Genes: DGO_RS12365 and DGO_RS04380

178. palmitoyl-1-acylglycerol-3-phosphate O-acyltransferase (rxn10211_c0), EC 2.3.1.51
   Palmitoyl-CoA + 1-hexadecanoyl-sn-glycerol 3-phosphate -> CoA + 1,2-dihexadecanoyl-sn-glycerol 3-phosphate  (cytosol)
   Genes: DGO_RS14785

179. 4a-hydroxytetrahydrobiopterin hydro-lyase (rxn03236_c0), EC 4.2.1.96
   4a-Hydroxytetrahydrobiopterin <-> H2O + Dihydrobiopterin  (cytosol)
   Genes: DGO_RS02615

180. FACOAL170(ISO) (rxn05252_c0), EC 6.2.1.3
   ATP + CoA + fa11 -> PPi + AMP + fa11coa  (cytosol)
   Genes: DGO_RS01270 and DGO_RS07780 and DGO_RS16165

181. isohexadecanoyl-lipoteichoic acid synthesis (n=24), linked, glucose substituted (rxn10306_c0), EC 2.4.1.52
   24 UDP-glucose + Isohexadecanoyllipoteichoic acid (n=24), linked, unsubstituted <-> 24 UDP + Isohexadecanoyllipoteichoic acid (n=24), linked, glucose substituted  (cytosol)
   Genes: DGO_RS13990

182. isoheptadecanoyl-lipoteichoic acid synthesis (n=24), linked, glucose substituted (rxn10301_c0), EC 2.4.1.52
   24 UDP-glucose + Isoheptadecanoyllipoteichoic acid (n=24), linked, unsubstituted <-> 24 UDP + Isoheptadecanoyllipoteichoic acid (n=24), linked, glucose substituted  (cytosol)
   Genes: DGO_RS13990

183. stearoyl-lipoteichoic acid synthesis (n=24), linked, N-acetylglucosamine substituted (rxn10309_c0), EC 2.7.8.-
   24 UDP-N-acetylglucosamine + Stearoyllipoteichoic acid (n=24), linked, unsubstituted <-> 24 UDP + Stearoyllipoteichoic acid (n=24), linked, N-acetyl-D-glucosamine  (cytosol)
   Genes: DGO_RS08410

184. FACOAL150(ISO) (rxn05249_c0), EC 6.2.1.3
   ATP + CoA + fa3 -> PPi + AMP + fa3coa  (cytosol)
   Genes: DGO_RS01270 and DGO_RS07780 and DGO_RS16165

185. Dihydrolipoamide:NAD+ oxidoreductase (rxn01241_c0), EC 1.8.1.4
   NAD + Dihydrolipoamide <-> NADH + H+ + Lipoamide  (cytosol)
   Genes: DGO_RS01070 or DGO_RS01805

186. isohexadecanoyl-lipoteichoic acid synthesis (n=24), linked, N-acetylglucosamine substituted (rxn10315_c0), EC 2.7.8.-
   24 UDP-N-acetylglucosamine + Isohexadecanoyllipoteichoic acid (n=24), linked, unsubstituted <-> 24 UDP + Isohexadecanoyllipoteichoic acid (n=24), linked, N-acetyl-D-glucosamine  (cytosol)
   Genes: DGO_RS08410

187. 8-methyl-trans-non-2-enoyl-ACP:NAD+ oxidoreductase (A-specific) (rxn05447_c0), EC 1.3.1.0
   NADH + H+ + 8-methyl-trans-non-2-enoyl-ACP -> NAD + 8-methyl-nonanoyl-ACP  (cytosol)
   Genes: DGO_RS11695

188. 8-methyl-nonanoyl-ACP:malonyl-[acyl-carrier-protein] C-acyltransferase (decarboxylating) (rxn05421_c0), EC 2.3.1.0
   Malonyl-acyl-carrierprotein- + 8-methyl-nonanoyl-ACP -> CO2 + ACP + 10-methyl-3-oxo-undecanoyl-ACP  (cytosol)
   Genes: DGO_RS12900 and DGO_RS12905 and DGO_RS12880

189. 10-methyl-3-oxo-undecanoyl-ACP:NADP+ oxidoreductase (rxn05422_c0), EC 1.1.1.0
   NADPH + H+ + 10-methyl-3-oxo-undecanoyl-ACP <-> NADP + 10-methyl-3-hydroxy-undecanoyl-ACP  (cytosol)
   Genes: DGO_RS16550 and DGO_RS12890 and DGO_RS08840 and DGO_RS03930 and DGO_RS11835 and DGO_RS16800 and DGO_RS16450 and DGO_RS03800 and DGO_RS08555 and DGO_RS13395 and DGO_RS14760 and DGO_RS05920

190. 1,4-alpha-glucan-branching enzyme (rxn05740_c0)
   Phosphate + Glycogen <-> Glucose-1-phosphate + glycogen(n-1)  (cytosol)
   Genes: DGO_RS08980

191. acyl-CoA dehydrogenase (dodecanoyl-CoA) (rxn10013_c0)
   NADH + H+ + (2E)-Dodecenoyl-CoA -> NAD + Lauroyl-CoA  (cytosol)
   Genes: DGO_RS12925 and DGO_RS07395

192. rxn04133 (rxn04133_c0)
   H2O + 5-Hydroxyisourate -> CO2 + H+ + Allantoin  (cytosol)

193. Allantoin amidohydrolase (rxn01748_c0), EC 3.5.2.5
   H2O + Allantoin <-> Allantoate  (cytosol)
   Genes: DGO_RS14390 and DGO_RS16195

194. stearoyl-lipoteichoic acid synthesis (n=24), linked, glucose substituted (rxn10300_c0), EC 2.4.1.52
   24 UDP-glucose + Stearoyllipoteichoic acid (n=24), linked, unsubstituted <-> 24 UDP + Stearoyllipoteichoic acid (n=24), linked, glucose substituted  (cytosol)
   Genes: DGO_RS13990

195. myristoyl-lipoteichoic acid synthesis (n=24), linked, N-acetylglucosamine substituted (rxn10308_c0), EC 2.7.8.-
   24 UDP-N-acetylglucosamine + Myristoyllipoteichoic acid (n=24), linked, unsubstituted <-> 24 UDP + Myristoyllipoteichoic acid (n=24), linked, N-acetyl-D-glucosamine  (cytosol)
   Genes: DGO_RS08410

196. Cystathionine L-homocysteine-lyase (deaminating) (rxn00950_c0), EC 4.4.1.8
   H2O + Cystathionine -> NH3 + Pyruvate + Homocysteine  (cytosol)
   Genes: DGO_RS08220

197. 2-Acetolactate pyruvate-lyase (carboxylating) (rxn02185_c0), EC 2.2.1.6
   TPP + ALCTT <-> Pyruvate + 2-Hydroxyethyl-ThPP  (cytosol)
   Genes: DGO_RS09745 and DGO_RS09740

198. (S)-2-Aceto-2-hydroxybutanoate pyruvate-lyase (carboxylating) (rxn03194_c0), EC 2.2.1.6
   2-Oxobutyrate + 2-Hydroxyethyl-ThPP <-> TPP + 2-Aceto-2-hydroxybutanoate  (cytosol)
   Genes: DGO_RS09745 and DGO_RS09740

199. trans-Octodec-2-enoyl-ACP:NAD+ oxidoreductase (A-specific) (rxn05464_c0), EC 1.3.1.0
   NADH + H+ + trans-Octodec-2-enoyl-ACP -> NAD + Octodecanoyl-ACP  (cytosol)
   Genes: DGO_RS11695

200. 2-Methylpropanoyl-CoA:oxygen 2,3-oxidoreductase (rxn01923_c0), EC 1.3.99.2
   O2 + 2 Isobutyryl-CoA -> 2 H2O + 2 Methacrylyl-CoA  (cytosol)
   Genes: DGO_RS07520 and DGO_RS02265 and DGO_RS07435

201. isotetradecanoyl-lipoteichoic acid synthesis (n=24), linked, N-acetylglucosamine substituted (rxn10312_c0), EC 2.7.8.-
   24 UDP-N-acetylglucosamine + Isotetradecanoyllipoteichoic acid (n=24), linked, unsubstituted <-> 24 UDP + Isotetradecanoyllipoteichoic acid (n=24), linked, N-acetyl-D-glucosamine  (cytosol)
   Genes: DGO_RS08410

202. (1R,2S)-1-hydroxybutane-1,2,4-tricarboxylate:NAD+ oxidoreductase (decarboxylating) (rxn01420_c0), EC 1.1.1.87
   H+ + Oxaloglutarate -> CO2 + 2-Oxoadipate  (cytosol)
   Genes: DGO_RS05700

203. menaquinone biosynthesis protein-related (rxn04675_c0), EC 2.5.1.64, 4.1.1.71, 4.1.3.-
   2-Oxoglutarate + H+ + Isochorismate -> CO2 + Pyruvate + SHCHC  (cytosol)

204. 2-octaprenyl-6-methoxyphenol hydroxylase (rxn12224_c0)
   O2 + 2-Octaprenyl-6-methoxyphenol -> H2O + 2-Octaprenyl-6-methoxy-1,4-benzoquinone  (cytosol)

205. stearoyl-cardiolipin synthase (rxn10336_c0)
   2 Phosphatidylglycerol dioctadecanoyl -> Glycerol + Stearoylcardiolipin (B. subtilis)  (cytosol)

206. 2-octaprenylphenol hydroxylase (rxn12225_c0)
   O2 + 2 2-Octaprenylphenol -> 2 2-Octaprenyl-6-hydroxyphenol  (cytosol)

207. S-Adenosyl-L-methionine hydrolase (rxn00125_c0), EC 3.3.1.2
   H+ + 5-Methylthioadenosine + L-Homoserine -> H2O + S-Adenosyl-L-methionine  (cytosol)

208. Adenosine 3',5'-bisphosphate 3'-phosphohydrolase (rxn00137_c0), EC 3.1.3.7
   H2O + Adenosine 3-5-bisphosphate -> Phosphate + AMP  (cytosol)

209. peptide-methionine:thioredoxin-disulfide S-oxidoreductase (rxn07438_c0), EC 1.8.4.12
   H2O + trdox + Peptide-L-methionine <-> trdrd + Peptide-L-methionine (R)-S-oxide  (cytosol)
   Genes: DGO_RS04660

210. hydrogen peroxide reductase (thioredoxin) (rxn09296_c0), EC 1.11.1.-
   H2O2 + trdrd -> 2 H2O + trdox  (cytosol)
   Genes: DGO_RS04365